A KEGG organism pathway
Organism: Latilactobacillus curvatus (Prokaryotes > Bacteria > Bacilli > Latilactobacillus) (part 2 of 3)
Projected from a reference pathway through KEGG orthologs, so not all of it need apply to this organism.

Reaction sequence 18
(1) L-Glutamine <=> Carbamoyl phosphate. 2 ATP + L-Glutamine + HCO3- + H2O <=> 2 ADP + Orthophosphate + L-Glutamate + Carbamoyl phosphate (R00575, EC 6.3.5.5). Catalysed by carbamoyl-phosphate synthase large subunit: FBA2_04860; carbamoyl-phosphate synthase small subunit: FBA2_04865.
(2) Carbamoyl phosphate <=> N-Carbamoyl-L-aspartate. Carbamoyl phosphate + L-Aspartate <=> Orthophosphate + N-Carbamoyl-L-aspartate (R01397, EC 2.1.3.2). Catalysed by aspartate carbamoyltransferase catalytic subunit: FBA2_04875.
(3) N-Carbamoyl-L-aspartate <=> (S)-Dihydroorotate. (S)-Dihydroorotate + H2O <=> N-Carbamoyl-L-aspartate (R01993, EC 3.5.2.3). Catalysed by dihydroorotase: FBA2_04870.
(4) (S)-Dihydroorotate <=> Orotate. (S)-Dihydroorotate + Fumarate <=> Orotate + Succinate (R01867, EC 1.3.98.1). Catalysed by dihydroorotate dehydrogenase (fumarate): FBA2_02465. Alternatively: (S)-Dihydroorotate + NAD+ <=> Orotate + H+ + NADH (R01869, EC 1.3.1.14). Catalysed by dihydroorotate dehydrogenase electron transfer subunit: FBA2_04855; dihydroorotate dehydrogenase (NAD+) catalytic subunit: FBA2_04850.
(5) Orotate + 5-Phospho-alpha-D-ribose 1-diphosphate <=> Orotidine 5'-phosphate. Orotidine 5'-phosphate + Diphosphate <=> Orotate + 5-Phospho-alpha-D-ribose 1-diphosphate (R01870, EC 2.4.2.10). Catalysed by orotate phosphoribosyltransferase: FBA2_04840.
(6) Orotidine 5'-phosphate <=> UMP. Orotidine 5'-phosphate <=> UMP + CO2 (R00965, EC 4.1.1.23). Catalysed by orotidine-5'-phosphate decarboxylase: FBA2_04845.

Reaction sequence 19 (genes listed for only part of it)
(1) Acetyl-CoA <=> Acetoacetyl-CoA. 2 Acetyl-CoA <=> CoA + Acetoacetyl-CoA (R00238, EC 2.3.1.9). Catalysed by acetyl-CoA C-acetyltransferase: FBA2_07450.
(2) Acetoacetyl-CoA + Acetyl-CoA <=> (S)-3-Hydroxy-3-methylglutaryl-CoA. (S)-3-Hydroxy-3-methylglutaryl-CoA + CoA <=> Acetyl-CoA + H2O + Acetoacetyl-CoA (R01978, EC 2.3.3.10). Catalysed by hydroxymethylglutaryl-CoA synthase: FBA2_07440.
(3) (S)-3-Hydroxy-3-methylglutaryl-CoA <=> (R)-Mevalonate. Reaction R02082. No gene is listed for this step.
(4) (R)-Mevalonate <=> (R)-5-Phosphomevalonate. ATP + (R)-Mevalonate <=> ADP + (R)-5-Phosphomevalonate (R02245, EC 2.7.1.36). Catalysed by mevalonate kinase: FBA2_05085.
(5) (R)-5-Phosphomevalonate <=> (R)-5-Diphosphomevalonate. ATP + (R)-5-Phosphomevalonate <=> ADP + (R)-5-Diphosphomevalonate (R03245, EC 2.7.4.2). Catalysed by phosphomevalonate kinase: FBA2_05095.
(6) (R)-5-Diphosphomevalonate <=> Isopentenyl diphosphate. ATP + (R)-5-Diphosphomevalonate <=> ADP + Orthophosphate + Isopentenyl diphosphate + CO2 (R01121, EC 4.1.1.33). Catalysed by diphosphomevalonate decarboxylase: FBA2_05090.
(7) Isopentenyl diphosphate <=> Dimethylallyl diphosphate (R01123, EC 5.3.3.2). Catalysed by isopentenyl-diphosphate Delta-isomerase: FBA2_05100.

Reaction sequence 20
(1) Ascorbate <=> L-Ascorbate 6-phosphate. Protein N(pi)-phospho-L-histidine + Ascorbate <=> Protein histidine + L-Ascorbate 6-phosphate (R07671, EC 2.7.1.194). Catalysed by ascorbate PTS system EIIB component: FBA2_01065; ascorbate PTS system EIIC component: FBA2_01060.
(2) L-Ascorbate 6-phosphate <=> 3-Dehydro-L-gulonate 6-phosphate. L-Ascorbate 6-phosphate + H2O <=> 3-Dehydro-L-gulonate 6-phosphate (R07677, EC 3.1.1.-). Catalysed by L-ascorbate 6-phosphate lactonase: FBA2_01050.
(3) 3-Dehydro-L-gulonate 6-phosphate <=> L-Xylulose 5-phosphate. 3-Dehydro-L-gulonate 6-phosphate + H+ <=> L-Xylulose 5-phosphate + CO2 (R07125, EC 4.1.1.85). Catalysed by 3-dehydro-L-gulonate-6-phosphate decarboxylase: ulaD (FBA2_01070).
(4) L-Xylulose 5-phosphate <=> L-Ribulose 5-phosphate. L-Ribulose 5-phosphate <=> L-Xylulose 5-phosphate (R03244, EC 5.1.3.22). Catalysed by L-ribulose-5-phosphate 3-epimerase: FBA2_01075.
(5) L-Ribulose 5-phosphate <=> D-Xylulose 5-phosphate (R05850, EC 5.1.3.4). Catalysed by L-ribulose-5-phosphate 4-epimerase: araD (FBA2_01080).

Reaction sequence 21 (genes listed for only part of it)
(1) IMP <=> Xanthosine 5'-phosphate. IMP + NAD+ + H2O <=> Xanthosine 5'-phosphate + NADH + H+ (R01130, EC 1.1.1.205). Catalysed by IMP dehydrogenase: FBA2_01590.
(2) Xanthosine 5'-phosphate <=> GMP. ATP + Xanthosine 5'-phosphate + Ammonia <=> AMP + Diphosphate + GMP (R01230, EC 6.3.5.2). Catalysed by GMP synthase (glutamine-hydrolysing): FBA2_00880. Alternatively: ATP + Xanthosine 5'-phosphate + L-Glutamine + H2O <=> AMP + Diphosphate + GMP + L-Glutamate (R01231, EC 6.3.5.2). Catalysed by GMP synthase (glutamine-hydrolysing): FBA2_00880.
(3) GMP <=> GDP. ATP + GMP <=> ADP + GDP (R00332, EC 2.7.4.8). Catalysed by guanylate kinase: FBA2_00665, FBA2_03520.
(4) GDP <=> GTP. Reaction R00330. No gene is listed for this step.

Reaction sequence 22 (genes listed for only part of it)
(1) ADP <=> dADP. dADP + Thioredoxin disulfide + H2O <=> Thioredoxin + ADP (R02017, EC 1.17.4.1). Catalysed by ribonucleoside-diphosphate reductase alpha chain: FBA2_02100, FBA2_04930; ribonucleoside-diphosphate reductase beta chain: FBA2_02105, FBA2_02110, FBA2_04935.
(2) dADP <=> dATP. Reaction R01137. No gene is listed for this step.
(3) New starting compound: GDP <=> dGDP. dGDP + Thioredoxin disulfide + H2O <=> GDP + Thioredoxin (R02019, EC 1.17.4.1). Catalysed by ribonucleoside-diphosphate reductase alpha chain: FBA2_02100, FBA2_04930; ribonucleoside-diphosphate reductase beta chain: FBA2_02105, FBA2_02110, FBA2_04935.
(4) dGDP <=> dGTP. Reaction R01857. No gene is listed for this step.
(5) New starting compound: CDP <=> dCDP. dCDP + Thioredoxin disulfide + H2O <=> Thioredoxin + CDP (R02024, EC 1.17.4.1). Catalysed by ribonucleoside-diphosphate reductase alpha chain: FBA2_02100, FBA2_04930; ribonucleoside-diphosphate reductase beta chain: FBA2_02105, FBA2_02110, FBA2_04935.
(6) dCDP <=> dCTP. Reaction R02326. No gene is listed for this step.
(7) New starting compound: UDP <=> dUDP. dUDP + Thioredoxin disulfide + H2O <=> Thioredoxin + UDP (R02018, EC 1.17.4.1). Catalysed by ribonucleoside-diphosphate reductase alpha chain: FBA2_02100, FBA2_04930; ribonucleoside-diphosphate reductase beta chain: FBA2_02105, FBA2_02110, FBA2_04935.
(8) dUDP <=> dUTP. Reaction R02331. No gene is listed for this step.

Reaction sequence 23 (genes listed for only part of it)
(1) UDP <=> dUDP. Reaction R02018 (FBA2_02100, FBA2_04930, FBA2_02105, FBA2_02110, FBA2_04935), as in step 7 of reaction sequence 22.
(2) dUDP <=> dUTP. Reaction R02331. No gene is listed for this step.
(3) dUTP <=> dUMP. dUTP + H2O <=> dUMP + Diphosphate (R02100, EC 3.6.1.23). Catalysed by dUTP diphosphatase: FBA2_01800.
(4) dUMP <=> dTMP. dUMP + 5,10-Methylenetetrahydrofolate <=> Dihydrofolate + dTMP (R02101, EC 2.1.1.45). Catalysed by thymidylate synthase: FBA2_04625.
(5) dTMP <=> dTDP. ATP + dTMP <=> ADP + dTDP (R02094, EC 2.7.4.9). Catalysed by dTMP kinase: FBA2_08480.
(6) dTDP <=> dTTP. Reaction R02093. No gene is listed for this step.

Reaction sequence 24 (genes listed for only part of it)
(1) IMP <=> N6-(1,2-Dicarboxyethyl)-AMP. GTP + IMP + L-Aspartate <=> GDP + Orthophosphate + N6-(1,2-Dicarboxyethyl)-AMP (R01135, EC 6.3.4.4). Catalysed by adenylosuccinate synthase: FBA2_00180.
(2) N6-(1,2-Dicarboxyethyl)-AMP <=> AMP. N6-(1,2-Dicarboxyethyl)-AMP <=> Fumarate + AMP (R01083, EC 4.3.2.2). Catalysed by adenylosuccinate lyase: FBA2_03380, FBA2_07815.
(3) AMP <=> ADP. ATP + AMP <=> 2 ADP (R00127, EC 2.7.4.3). Catalysed by adenylate kinase: FBA2_08930.
(4) ADP <=> ATP. Reaction R00331. No gene is listed for this step.

Reaction sequence 25 (genes listed for only part of it)
(1) UMP <=> UDP. ATP + UMP <=> ADP + UDP (R00158, EC 2.7.4.22). Catalysed by uridylate kinase: FBA2_06360.
(2) UDP <=> UTP. Reaction R00156. No gene is listed for this step.
(3) UTP <=> CTP. ATP + UTP + Ammonia <=> ADP + Orthophosphate + CTP (R00571, EC 6.3.4.2). Catalysed by CTP synthase: FBA2_08230. Alternatively: ATP + UTP + L-Glutamine + H2O <=> ADP + Orthophosphate + CTP + L-Glutamate (R00573, EC 6.3.4.2). Catalysed by CTP synthase: FBA2_08230.
(4) CTP <=> CDP. Reaction R00570. No gene is listed for this step.

Further reactions
* 3-Oxohexanoyl-CoA <=> Butanoyl-CoA + Acetyl-CoA. Acetyl-CoA + Butanoyl-CoA <=> CoA + 3-Oxohexanoyl-CoA (R01177, EC 2.3.1.9). Catalysed by acetyl-CoA C-acetyltransferase: FBA2_07450.
* Propenoyl-CoA <=> Propanoyl-CoA. Propanoyl-CoA + NADP+ <=> Propenoyl-CoA + NADPH + H+ (R00919, EC 1.3.1.-). Catalysed by acrylyl-CoA reductase (NADPH): FBA2_06900.
* 2-Hydroxymuconate <=> gamma-Oxalocrotonate (R03966, EC 5.3.2.6). Catalysed by 4-oxalocrotonate tautomerase: FBA2_05145.
* Acetaldehyde <=> Acetyl-CoA. Acetaldehyde + CoA + NAD+ <=> Acetyl-CoA + NADH + H+ (R00228, EC 1.2.1.10). Catalysed by acetaldehyde dehydrogenase / alcohol dehydrogenase: FBA2_01945.
* 2-Hydroxy-5-methyl-cis,cis-muconate <=> 2-Oxo-5-methyl-cis-muconate (R05389, EC 5.3.2.6). Catalysed by 4-oxalocrotonate tautomerase: FBA2_05145.
* Dihydropteroate <=> Dihydrofolate. ATP + Dihydropteroate + L-Glutamate <=> ADP + Orthophosphate + Dihydrofolate (R02237, EC 6.3.2.12, 6.3.2.17). Catalysed by dihydrofolate synthase / folylpolyglutamate synthase: FBA2_05420.
* Dihydrofolate <=> Tetrahydrofolate. Tetrahydrofolate + NAD+ <=> Dihydrofolate + NADH + H+ (R00936, EC 1.5.1.3). Catalysed by dihydrofolate reductase: FBA2_04630.
* Dihydrofolate <=> Tetrahydrofolate. Tetrahydrofolate + NADP+ <=> Dihydrofolate + NADPH + H+ (R00939, EC 1.5.1.3). Catalysed by dihydrofolate reductase: FBA2_04630.
* L-Methionine <=> S-Adenosyl-L-methionine. Orthophosphate + Diphosphate + S-Adenosyl-L-methionine <=> ATP + L-Methionine + H2O (R00177, EC 2.5.1.6). Catalysed by S-adenosylmethionine synthetase: FBA2_02610.
* 5'-Methylthioadenosine <=> 5-Methylthio-D-ribose. 5'-Methylthioadenosine + H2O <=> Adenine + 5-Methylthio-D-ribose (R01401, EC 3.2.2.9). Catalysed by adenosylhomocysteine nucleosidase: FBA2_04020.
* Pyruvate <=> (S)-2-Acetolactate. (S)-2-Acetolactate + CO2 <=> 2 Pyruvate (R00226, EC 2.2.1.6). Catalysed by acetolactate synthase I/II/III large subunit: FBA2_04715.
* 2-Oxobutanoate <=> (S)-2-Aceto-2-hydroxybutanoate. Pyruvate + 2-Oxobutanoate <=> (S)-2-Aceto-2-hydroxybutanoate + CO2 (R08648, EC 2.2.1.6). Catalysed by acetolactate synthase I/II/III large subunit: FBA2_04715.
* L-Glutamate <=> L-Glutamyl-tRNA(Glu). tRNA(Glu) + L-Glutamate + ATP <=> L-Glutamyl-tRNA(Glu) + Diphosphate + AMP (R05578, EC 6.1.1.24). Catalysed by nondiscriminating glutamyl-tRNA synthetase: FBA2_01685.
* Coproporphyrinogen III <=> Protoporphyrinogen IX. Coproporphyrinogen III + 2 S-Adenosyl-L-methionine <=> Protoporphyrinogen IX + 2 CO2 + 2 L-Methionine + 2 5'-Deoxyadenosine (R06895, EC 1.3.98.3). Catalysed by oxygen-independent coproporphyrinogen III oxidase: FBA2_06220.
* 2-Phosphoglycolate <=> Glycolate. 2-Phosphoglycolate + H2O <=> Glycolate + Orthophosphate (R01334, EC 3.1.3.18). Catalysed by phosphoglycolate phosphatase: FBA2_00410.
* Glycine <=> Ammonia. Glycine + Tetrahydrofolate + NAD+ <=> 5,10-Methylenetetrahydrofolate + Ammonia + CO2 + NADH + H+ (R01221, EC 1.4.1.27). Catalysed by dihydrolipoyl dehydrogenase: FBA2_04225.
* 5-Amino-6-(5'-phospho-D-ribitylamino)uracil <=> 5-Amino-6-(1-D-ribitylamino)uracil. 5-Amino-6-(5'-phospho-D-ribitylamino)uracil + H2O <=> 5-Amino-6-(1-D-ribitylamino)uracil + Orthophosphate (R07280, EC 3.1.3.104). Catalysed by 5-amino-6-(5-phospho-D-ribitylamino)uracil phosphatase: FBA2_05140.
* Riboflavin <=> FMN. ATP + Riboflavin <=> ADP + FMN (R00549, EC 2.7.1.26). Catalysed by riboflavin kinase / FMN adenylyltransferase: FBA2_06225.
* FMN <=> FAD. ATP + FMN <=> Diphosphate + FAD (R00161, EC 2.7.7.2). Catalysed by riboflavin kinase / FMN adenylyltransferase: FBA2_06225.
* Adenylyl-[sulfur-carrier protein] <=> Thiocarboxy-[sulfur-carrier protein]. [Enzyme]-S-sulfanylcysteine + Adenylyl-[sulfur-carrier protein] + Reduced acceptor <=> AMP + Thiocarboxy-[sulfur-carrier protein] + [Enzyme]-cysteine + Acceptor (R07461, EC 2.8.1.4). Catalysed by tRNA uracil 4-sulfurtransferase: FBA2_05430.
* 4-Amino-5-hydroxymethyl-2-methylpyrimidine diphosphate + 2-(2-Carboxy-4-methylthiazol-5-yl)ethyl phosphate <=> Thiamin monophosphate. 4-Amino-5-hydroxymethyl-2-methylpyrimidine diphosphate + 2-(2-Carboxy-4-methylthiazol-5-yl)ethyl phosphate <=> Thiamin monophosphate + Diphosphate + CO2 (R10712, EC 2.5.1.3). Catalysed by thiamine-phosphate pyrophosphorylase: FBA2_00210.
* 1,4-Dihydroxy-2-naphthoate + all-trans-Polyprenyl diphosphate <=> Demethylmenaquinol. all-trans-Polyprenyl diphosphate + 1,4-Dihydroxy-2-naphthoate <=> Demethylmenaquinol + Diphosphate + CO2 (R10757, EC 2.5.1.74). Catalysed by 1,4-dihydroxy-2-naphthoate polyprenyltransferase: FBA2_01755, FBA2_08585.
* N-Succinyl-LL-2,6-diaminoheptanedioate <=> LL-2,6-Diaminoheptanedioate. N-Succinyl-LL-2,6-diaminoheptanedioate + H2O <=> Succinate + LL-2,6-Diaminoheptanedioate (R02734, EC 3.5.1.18). Catalysed by succinyl-diaminopimelate desuccinylase: FBA2_01780.
* Cob(II)yrinate a,c diamide <=> Adenosyl cobyrinate a,c diamide. 2 ATP + 2 Cob(II)yrinate a,c diamide + [Reduced NADPH---hemoprotein reductase] <=> 2 Triphosphate + 2 Adenosyl cobyrinate a,c diamide + [Oxidized NADPH---hemoprotein reductase] (R12184, EC 2.5.1.17). Catalysed by cob(I)alamin adenosyltransferase: FBA2_05530.
* 4-Methylbenzyl alcohol <=> p-Tolualdehyde. 4-Methylbenzyl alcohol + NAD+ <=> p-Tolualdehyde + NADH + H+ (R05282, EC 1.1.1.90). Catalysed by aryl-alcohol dehydrogenase: FBA2_02930.
* 2-Methylbenzyl alcohol <=> 2-Methylbenzaldehyde. 2-Methylbenzyl alcohol + NAD+ <=> 2-Methylbenzaldehyde + NADH + H+ (R05348, EC 1.1.1.90). Catalysed by aryl-alcohol dehydrogenase: FBA2_02930.
* 3-Methylbenzyl alcohol <=> 3-Methylbenzaldehyde. 3-Methylbenzyl alcohol + NAD+ <=> 3-Methylbenzaldehyde + NADH + H+ (R05347, EC 1.1.1.90). Catalysed by aryl-alcohol dehydrogenase: FBA2_02930.
* Nicotinate D-ribonucleotide <=> Deamino-NAD+. ATP + Nicotinate D-ribonucleotide <=> Diphosphate + Deamino-NAD+ (R03005, EC 2.7.7.18). Catalysed by nicotinate-nucleotide adenylyltransferase: nadD (FBA2_07015).
* Deamino-NAD+ <=> NAD+. ATP + Deamino-NAD+ + Ammonia <=> AMP + Diphosphate + NAD+ (R00189, EC 6.3.1.5). Catalysed by NAD+ synthase: FBA2_07895.
* Enzyme N6-(dihydrolipoyl)lysine <=> Enzyme N6-(lipoyl)lysine. Enzyme N6-(dihydrolipoyl)lysine + NAD+ <=> Enzyme N6-(lipoyl)lysine + NADH + H+ (R07618, EC 1.8.1.4). Catalysed by dihydrolipoyl dehydrogenase: FBA2_04225.
* D-Fructose 6-phosphate <=> D-Mannose 6-phosphate. D-Mannose 6-phosphate <=> D-Fructose 6-phosphate (R00772, EC 5.3.1.8). Catalysed by mannose-6-phosphate isomerase: FBA2_05830.
* 4-(Cytidine 5'-diphospho)-2-C-methyl-D-erythritol <=> 2-Phospho-4-(cytidine 5'-diphospho)-2-C-methyl-D-erythritol. 4-(Cytidine 5'-diphospho)-2-C-methyl-D-erythritol + ATP <=> 2-Phospho-4-(cytidine 5'-diphospho)-2-C-methyl-D-erythritol + ADP (R05634, EC 2.7.1.148). Catalysed by 4-diphosphocytidyl-2-C-methyl-D-erythritol kinase: FBA2_08330.
* Anthraniloyl-CoA <=> 2-Methylquinolin-4-ol. Anthraniloyl-CoA + 2 Malonyl-CoA <=> 2-Methylquinolin-4-ol + 3 CO2 + 3 CoA (R12049, EC 2.3.1.-). Catalysed by acyl carrier protein: FBA2_03600, FBA2_05605.
* 2-Dehydropantoate <=> (R)-Pantoate. (R)-Pantoate + NADP+ <=> 2-Dehydropantoate + NADPH + H+ (R02472, EC 1.1.1.169). Catalysed by 2-dehydropantoate 2-reductase: FBA2_00290.
* Phosphoenolpyruvate + D-Erythrose 4-phosphate <=> 2-Dehydro-3-deoxy-D-arabino-heptonate 7-phosphate. Phosphoenolpyruvate + D-Erythrose 4-phosphate + H2O <=> 2-Dehydro-3-deoxy-D-arabino-heptonate 7-phosphate + Orthophosphate (R01826, EC 2.5.1.54). Catalysed by 3-deoxy-7-phosphoheptulonate synthase: FBA2_05195.
* 2-Dehydro-3-deoxy-D-arabino-heptonate 7-phosphate <=> 3-Dehydroquinate. 2-Dehydro-3-deoxy-D-arabino-heptonate 7-phosphate <=> 3-Dehydroquinate + Orthophosphate (R03083, EC 4.2.3.4). Catalysed by 3-dehydroquinate synthase: FBA2_05190.
* 3-Dehydroquinate <=> 3-Dehydroshikimate. 3-Dehydroquinate <=> 3-Dehydroshikimate + H2O (R03084, EC 4.2.1.10). Catalysed by 3-dehydroquinate dehydratase I: FBA2_05230.
* Shikimate <=> Shikimate 3-phosphate. ATP + Shikimate <=> ADP + Shikimate 3-phosphate (R02412, EC 2.7.1.71). Catalysed by shikimate kinase: FBA2_05185.
* Thiamin monophosphate <=> Thiamine. Thiamin monophosphate + H2O <=> Thiamine + Orthophosphate (R02135, EC 3.1.3.100). Catalysed by ribosome biogenesis GTPase / thiamine phosphate phosphatase: FBA2_03560.
* Thiamine <=> Thiamin diphosphate. ATP + Thiamine <=> AMP + Thiamin diphosphate (R00619, EC 2.7.6.2). Catalysed by thiamine pyrophosphokinase: FBA2_03570.
* S-Adenosyl-L-homocysteine <=> S-Ribosyl-L-homocysteine. S-Adenosyl-L-homocysteine + H2O <=> S-Ribosyl-L-homocysteine + Adenine (R00194, EC 3.2.2.9). Catalysed by adenosylhomocysteine nucleosidase: FBA2_04020.
* Ammonia <=> L-Glutamine. ATP + L-Glutamate + Ammonia <=> ADP + Orthophosphate + L-Glutamine (R00253, EC 6.3.1.2). Catalysed by glutamine synthetase: FBA2_06690.
* L-Serine <=> Pyruvate. L-Serine <=> Pyruvate + Ammonia (R00220, EC 4.3.1.17). Catalysed by L-serine dehydratase: FBA2_08665, FBA2_08670.
* L-Glutamate + L-Cysteine <=> gamma-L-Glutamyl-L-cysteine. ATP + L-Glutamate + L-Cysteine <=> ADP + Orthophosphate + gamma-L-Glutamyl-L-cysteine (R00894, EC 6.3.2.2). Catalysed by glutamate---cysteine ligase: FBA2_05460.
* Decaprenol phosphate + UDP-N-acetyl-D-glucosamine <=> GlcNAc-pyrophosphoryldecaprenol. UDP-N-acetyl-D-glucosamine + Decaprenol phosphate <=> UMP + GlcNAc-pyrophosphoryldecaprenol (R12075, EC 2.7.8.35). Catalysed by UDP-GlcNAc:undecaprenyl-phosphate/decaprenyl-phosphate GlcNAc-1-phosphate transferase: FBA2_02710.
* 1D-myo-Inositol 3-phosphate <=> myo-Inositol. 1D-myo-Inositol 3-phosphate + H2O <=> myo-Inositol + Orthophosphate (R01187, EC 3.1.3.25). Catalysed by myo-inositol-1(or 4)-monophosphatase: FBA2_04235.
* (S)-1-Pyrroline-5-carboxylate <=> L-Proline. L-Proline + NADP+ <=> (S)-1-Pyrroline-5-carboxylate + NADPH + H+ (R01251, EC 1.5.1.2). Catalysed by pyrroline-5-carboxylate reductase: FBA2_08010.
* Dihydrolipoylprotein <=> Lipoylprotein. Dihydrolipoylprotein + NAD+ <=> Lipoylprotein + NADH + H+ (R03815, EC 1.8.1.4). Catalysed by dihydrolipoyl dehydrogenase: FBA2_04225.
* 1-Acyl-sn-glycerol 3-phosphate <=> Phosphatidate. Phosphatidate + CoA <=> 1-Acyl-sn-glycerol 3-phosphate + Acyl-CoA (R02241, EC 2.3.1.51). Catalysed by 1-acyl-sn-glycerol-3-phosphate acyltransferase: FBA2_06390.
* (S)-1-Pyrroline-5-carboxylate <=> L-Proline. L-Proline + NAD+ <=> (S)-1-Pyrroline-5-carboxylate + NADH + H+ (R01248, EC 1.5.1.2). Catalysed by pyrroline-5-carboxylate reductase: FBA2_08010.
* Guanine <=> Xanthine. Guanine + H2O <=> Xanthine + Ammonia (R01676, EC 3.5.4.3). Catalysed by guanine deaminase: FBA2_01725.
* Chorismate <=> Prephenate (R01715, EC 5.4.99.5). Catalysed by chorismate mutase: FBA2_08385.
* Benzyl alcohol <=> Benzaldehyde. Benzyl alcohol + NAD+ <=> Benzaldehyde + NADH + H+ (R01763, EC 1.1.1.90). Catalysed by aryl-alcohol dehydrogenase: FBA2_02930.
* Phosphatidate <=> CDP-diacylglycerol. CTP + Phosphatidate <=> Diphosphate + CDP-diacylglycerol (R01799, EC 2.7.7.41). Catalysed by phosphatidate cytidylyltransferase: FBA2_06340.
* D-Glucose 1-phosphate <=> D-Glucose 6-phosphate (R08639, EC 5.4.2.2). Catalysed by phosphoglucomutase: FBA2_02850.
* UDP-alpha-D-galactose <=> UDP-alpha-D-galactofuranose (R00505, EC 5.4.99.9). Catalysed by UDP-galactopyranose mutase: FBA2_07920.
* D-Ribose 5-phosphate <=> 5-Phospho-alpha-D-ribose 1-diphosphate. ATP + D-Ribose 5-phosphate <=> AMP + 5-Phospho-alpha-D-ribose 1-diphosphate (R01049, EC 2.7.6.1). Catalysed by ribose-phosphate pyrophosphokinase: FBA2_08280.
* 2-Oxoadipate <=> Glutaryl-CoA. 2-Oxoadipate + CoA + NAD+ <=> Glutaryl-CoA + CO2 + NADH + H+ (R01933, EC 1.2.1.-). Catalysed by dihydrolipoyl dehydrogenase: FBA2_04225.
* Malonyl-[acyl-carrier protein] + Hexadecanoyl-[acp] <=> 3-Oxostearoyl-[acp]. Hexadecanoyl-[acp] + Malonyl-[acyl-carrier protein] <=> 3-Oxostearoyl-[acp] + Acyl-carrier protein + CO2 (R07762, EC 2.3.1.179). Catalysed by 3-oxoacyl-[acyl-carrier-protein] synthase II: FBA2_05590.
* 3-Oxostearoyl-[acp] <=> (3R)-3-Hydroxyoctadecanoyl-[acyl-carrier protein]. 3-Oxostearoyl-[acp] + NADPH + H+ <=> (3R)-3-Hydroxyoctadecanoyl-[acyl-carrier protein] + NADP+ (R07763, EC 1.1.1.100). Catalysed by 3-oxoacyl-[acyl-carrier protein] reductase: FBA2_02505, FBA2_02680, FBA2_05595.
* (3R)-3-Hydroxyoctadecanoyl-[acyl-carrier protein] <=> (2E)-Octadecenoyl-[acp]. (3R)-3-Hydroxyoctadecanoyl-[acyl-carrier protein] <=> (2E)-Octadecenoyl-[acp] + H2O (R07764, EC 2.3.1.-, 4.2.1.-). Catalysed by 3-hydroxyacyl-[acyl-carrier-protein] dehydratase: FBA2_05580, FBA2_05615.
* (2E)-Octadecenoyl-[acp] <=> Octadecanoyl-[acyl-carrier protein]. (2E)-Octadecenoyl-[acp] + NADH + H+ <=> Octadecanoyl-[acyl-carrier protein] + NAD+ (R07765, EC 1.3.1.9). Catalysed by enoyl-[acyl-carrier protein] reductase I: FBA2_05560.
* Octanoic acid <=> [Lipoyl-carrier protein E2]-N6-octanoyl-L-lysine. ATP + Octanoic acid + Lipoyl-carrier protein E2 <=> [Lipoyl-carrier protein E2]-N6-octanoyl-L-lysine + AMP + Diphosphate (R12429, EC 6.3.1.20). Catalysed by lipoate---protein ligase: FBA2_04965.
* CoA <=> Acyl-carrier protein. CoA + Apo-[acyl-carrier protein] <=> Adenosine 3',5'-bisphosphate + Acyl-carrier protein (R01625, EC 2.7.8.7). Catalysed by holo-[acyl-carrier protein] synthase: FBA2_08165.
* Propanoyl-CoA <=> Propanoyl phosphate. Propanoyl-CoA + Orthophosphate <=> Propanoyl phosphate + CoA (R00921, EC 2.3.1.8). Catalysed by phosphate acetyltransferase: FBA2_06800.
* L-Glutamate <=> L-Glutamine. L-Glutamine + H2O <=> L-Glutamate + Ammonia (R00256, EC 3.5.1.2, 6.3.5.5). Catalysed by carbamoyl-phosphate synthase large subunit: FBA2_04860; carbamoyl-phosphate synthase small subunit: FBA2_04865; phosphoribosylformylglycinamidine synthase subunit PurQ / glutaminase: FBA2_03395.
* L-Glutamate <=> D-Glutamate (R00260, EC 5.1.1.3). Catalysed by glutamate racemase: FBA2_02055.
* Pyridoxine <=> Pyridoxine phosphate. ATP + Pyridoxine <=> ADP + Pyridoxine phosphate (R01909, EC 2.7.1.35). Catalysed by pyridoxine kinase: FBA2_06840.
* L-Aspartate <=> D-Aspartate (R00491, EC 5.1.1.13). Catalysed by aspartate racemase: FBA2_01660.
* (S)-Lactate <=> (R)-Lactate (R01450, EC 5.1.2.1). Catalysed by lactate racemase: FBA2_04095.
* Pyruvate <=> Acetyl phosphate. Pyruvate + Orthophosphate + Oxygen <=> Acetyl phosphate + Hydrogen peroxide + CO2 (R00207, EC 1.2.3.3). Catalysed by pyruvate oxidase: FBA2_06035, FBA2_09285.
* Acetyl phosphate <=> Acetate. Acetyl phosphate + H2O <=> Acetate + Orthophosphate (R00317, EC 3.6.1.7). Catalysed by acylphosphatase: FBA2_06965.
* Pyruvate <=> Acetyl-CoA. Pyruvate + CoA + NAD+ <=> Acetyl-CoA + CO2 + NADH + H+ (R00209, EC 1.2.1.104). Catalysed by pyruvate dehydrogenase E1 component subunit alpha: FBA2_04210; pyruvate dehydrogenase E1 component subunit beta: FBA2_04215; dihydrolipoyl dehydrogenase: FBA2_04225; pyruvate dehydrogenase E2 component (dihydrolipoyllysine-residue acetyltransferase): FBA2_04220.
* Pyruvate <=> Acetyl-CoA. Acetyl-CoA + Formate <=> CoA + Pyruvate (R00212, EC 2.3.1.54). Catalysed by formate C-acetyltransferase: FBA2_04755.
* Pyruvate <=> (S)-Lactate. (S)-Lactate + NAD+ <=> Pyruvate + NADH + H+ (R00703, EC 1.1.1.27). Catalysed by L-lactate dehydrogenase: FBA2_08125.
* D-Alanine <=> D-Alanyl-D-alanine. ATP + 2 D-Alanine <=> ADP + Orthophosphate + D-Alanyl-D-alanine (R01150, EC 6.3.2.4). Catalysed by D-alanine-D-alanine ligase: FBA2_00250.
* D-Alanine <=> O-D-Alanyl-poly(ribitol phosphate). ATP + D-Alanine + Poly(ribitol phosphate) <=> AMP + Diphosphate + O-D-Alanyl-poly(ribitol phosphate) (R02718, EC 6.1.1.13). Catalysed by D-alanine--poly(phosphoribitol) ligase subunit 1: FBA2_02030; D-alanine--poly(phosphoribitol) ligase subunit 2: FBA2_02040.
* 3-Sulfino-L-alanine <=> Sulfur dioxide. 3-Sulfino-L-alanine <=> L-Alanine + Sulfur dioxide (R00863, EC 4.1.1.12). Catalysed by aspartate 4-decarboxylase: FBA2_01670.
* L-Cysteine + [Enzyme]-cysteine <=> [Enzyme]-S-sulfanylcysteine. [Enzyme]-cysteine + L-Cysteine <=> [Enzyme]-S-sulfanylcysteine + L-Alanine (R07460, EC 2.8.1.7). Catalysed by cysteine desulfurase: FBA2_04130, FBA2_05435.
* Phosphoenolpyruvate <=> Pyruvate. Nucleoside triphosphate + Pyruvate <=> NDP + Phosphoenolpyruvate (R02320, EC 2.7.1.40). Catalysed by pyruvate kinase: FBA2_04495.
* 2-Oxoglutarate <=> Succinyl-CoA. 2-Oxoglutarate + CoA + NAD+ <=> Succinyl-CoA + CO2 + NADH + H+ (R08549, EC 1.2.1.105). Catalysed by dihydrolipoyl dehydrogenase: FBA2_04225.
* D-Glutamate <=> D-Glutamine. D-Glutamine + H2O <=> D-Glutamate + Ammonia (R01579, EC 3.5.1.2). Catalysed by phosphoribosylformylglycinamidine synthase subunit PurQ / glutaminase: FBA2_03395.
* (S)-Malate <=> (S)-Lactate. (S)-Malate <=> (S)-Lactate + CO2 (R11074, EC 4.1.1.101). Catalysed by malolactic enzyme: FBA2_02430.
* (S)-3-Hydroxyisobutyrate <=> (S)-Methylmalonate semialdehyde. (S)-3-Hydroxyisobutyrate + NAD+ <=> (S)-Methylmalonate semialdehyde + NADH + H+ (R05066, EC 1.1.1.31). Catalysed by 3-hydroxyisobutyrate dehydrogenase: FBA2_02545.
* Glycerone phosphate <=> Methylglyoxal. Glycerone phosphate <=> Methylglyoxal + Orthophosphate (R01016, EC 4.2.3.3). Catalysed by methylglyoxal synthase: FBA2_05890.
* GTP <=> Guanosine 3'-diphosphate 5'-triphosphate. ATP + GTP <=> AMP + Guanosine 3'-diphosphate 5'-triphosphate (R00429, EC 2.7.6.5). Catalysed by GTP diphosphokinase / guanosine-3',5'-bis(diphosphate) 3'-diphosphatase: FBA2_03815; GTP pyrophosphokinase: FBA2_07250.
* Guanosine 3',5'-bis(diphosphate) <=> GDP. Guanosine 3',5'-bis(diphosphate) + H2O <=> GDP + Diphosphate (R00336, EC 3.1.7.2). Catalysed by GTP diphosphokinase / guanosine-3',5'-bis(diphosphate) 3'-diphosphatase: FBA2_03815.
* GDP <=> GTP. GTP + Pyruvate <=> GDP + Phosphoenolpyruvate (R00430, EC 2.7.1.40). Catalysed by pyruvate kinase: FBA2_04495.
* Guanine <=> GMP. GMP + Diphosphate <=> Guanine + 5-Phospho-alpha-D-ribose 1-diphosphate (R01229, EC 2.4.2.22, 2.4.2.8). Catalysed by hypoxanthine phosphoribosyltransferase: FBA2_08085; xanthine phosphoribosyltransferase: FBA2_07825.
* Xanthine <=> Xanthosine 5'-phosphate. Xanthosine 5'-phosphate + Diphosphate <=> Xanthine + 5-Phospho-alpha-D-ribose 1-diphosphate (R02142, EC 2.4.2.22, 2.4.2.8). Catalysed by hypoxanthine phosphoribosyltransferase: FBA2_08085; xanthine phosphoribosyltransferase: FBA2_07825.
* GTP <=> dGTP. GTP + Formate <=> dGTP + CO2 + H2O (R11633, EC 1.1.98.6). Catalysed by ribonucleoside-triphosphate reductase (formate): FBA2_07330.
* Dihydrofolate <=> Folate. Dihydrofolate + NAD+ <=> Folate + NADH + H+ (R02235, EC 1.5.1.3). Catalysed by dihydrofolate reductase: FBA2_04630.
* Folate <=> Tetrahydrofolate. Tetrahydrofolate + 2 NAD+ <=> Folate + 2 NADH + 2 H+ (R00937, EC 1.5.1.3). Catalysed by dihydrofolate reductase: FBA2_04630.
* Folinic acid <=> 5,10-Methenyltetrahydrofolate. ATP + Folinic acid + H+ <=> ADP + Orthophosphate + 5,10-Methenyltetrahydrofolate (R02301, EC 6.3.3.2). Catalysed by 5-formyltetrahydrofolate cyclo-ligase: FBA2_06745.
* Tetrahydrofolate <=> 10-Formyltetrahydrofolate. L-Methionyl-tRNA + 10-Formyltetrahydrofolate <=> Tetrahydrofolate + N-Formylmethionyl-tRNA (R03940, EC 2.1.2.9). Catalysed by methionyl-tRNA formyltransferase: FBA2_03540.
* Tetrahydrofolate <=> 5,10-Methenyltetrahydrofolate. 5'-Phosphoribosylglycinamide + 5,10-Methenyltetrahydrofolate + H2O <=> 5'-Phosphoribosyl-N-formylglycinamide + Tetrahydrofolate (R04326, EC 2.1.2.2). Catalysed by phosphoribosylglycinamide formyltransferase 1: FBA2_03415.
* Folate <=> Tetrahydrofolate. Tetrahydrofolate + 2 NADP+ <=> Folate + 2 NADPH + 2 H+ (R00940, EC 1.5.1.3). Catalysed by dihydrofolate reductase: FBA2_04630.
* Dihydrofolate <=> Folate. Dihydrofolate + NADP+ <=> Folate + NADPH + H+ (R02236, EC 1.5.1.3). Catalysed by dihydrofolate reductase: FBA2_04630.
* AMP <=> Adenine. AMP + Diphosphate <=> Adenine + 5-Phospho-alpha-D-ribose 1-diphosphate (R00190, EC 2.4.2.7). Catalysed by adenine phosphoribosyltransferase: FBA2_06430.
* dATP <=> dADP. dATP + Pyruvate <=> dADP + Phosphoenolpyruvate (R01138, EC 2.7.1.40). Catalysed by pyruvate kinase: FBA2_04495.
* dADP <=> dAMP. ATP + dAMP <=> ADP + dADP (R01547, EC 2.7.4.3). Catalysed by adenylate kinase: FBA2_08930.
* ATP <=> dATP. ATP + Formate <=> dATP + CO2 + H2O (R11634, EC 1.1.98.6). Catalysed by ribonucleoside-triphosphate reductase (formate): FBA2_07330.
* L-Methionine <=> L-Methionine S-oxide. L-Methionine + Thioredoxin disulfide + H2O <=> L-Methionine S-oxide + Thioredoxin (R02025, EC 1.8.4.14). Catalysed by L-methionine (R)-S-oxide reductase: FBA2_05525.
* Cob(I)yrinate a,c diamide <=> Adenosyl cobyrinate a,c diamide. Cob(I)yrinate a,c diamide + ATP <=> Adenosyl cobyrinate a,c diamide + Triphosphate (R05220, EC 2.5.1.17). Catalysed by cob(I)alamin adenosyltransferase: FBA2_05530.
* 1-(5'-Phosphoribosyl)-5-amino-4-imidazolecarboxamide <=> 5-Amino-4-imidazolecarboxyamide. 1-(5'-Phosphoribosyl)-5-amino-4-imidazolecarboxamide + Diphosphate <=> 5-Amino-4-imidazolecarboxyamide + 5-Phospho-alpha-D-ribose 1-diphosphate (R04378, EC 2.4.2.7). Catalysed by adenine phosphoribosyltransferase: FBA2_06430.
* Inosine <=> Hypoxanthine. Inosine + H2O <=> Hypoxanthine + D-Ribose (R01770, EC 3.2.2.2). Catalysed by inosine/uridine nucleosidase: rihB (FBA2_01505).
* IMP <=> Hypoxanthine. IMP + Diphosphate <=> Hypoxanthine + 5-Phospho-alpha-D-ribose 1-diphosphate (R01132, EC 2.4.2.8). Catalysed by hypoxanthine phosphoribosyltransferase: FBA2_08085.
* IMP <=> GMP. IMP + Ammonia + NADP+ <=> GMP + NADPH + H+ (R01134, EC 1.7.1.7). Catalysed by GMP reductase: FBA2_02640.
* Dimethylallyl diphosphate <=> tRNA containing 6-isopentenyladenosine. Dimethylallyl diphosphate + tRNA adenine <=> Diphosphate + tRNA containing 6-isopentenyladenosine (R01122, EC 2.5.1.75). Catalysed by tRNA dimethylallyltransferase: FBA2_06715.
* 2-Oxobutanoate <=> Propanoyl-CoA. 2-Oxobutanoate + CoA <=> Propanoyl-CoA + Formate (R06987, EC 2.3.1.54). Catalysed by formate C-acetyltransferase: FBA2_04755.
* D-Fructose <=> D-Fructose 6-phosphate. ATP + D-Fructose <=> ADP + D-Fructose 6-phosphate (R00760, EC 2.7.1.4). Catalysed by fructokinase: FBA2_01120, FBA2_02240.
* D-Fructose 1-phosphate <=> Glycerone phosphate. D-Fructose 1-phosphate <=> Glycerone phosphate + D-Glyceraldehyde (R02568, EC 4.1.2.13). Catalysed by fructose-bisphosphate aldolase, class II: FBA2_07665.
* D-Fructose 1-phosphate <=> D-Fructose 1,6-bisphosphate. ATP + D-Fructose 1-phosphate <=> ADP + D-Fructose 1,6-bisphosphate (R13203, EC 2.7.1.56). Catalysed by 1-phosphofructokinase: FBA2_04405.
* D-Mannose <=> D-Mannose 6-phosphate. Protein N(pi)-phospho-L-histidine + D-Mannose <=> Protein histidine + D-Mannose 6-phosphate (R02630, EC 2.7.1.191). Catalysed by mannose PTS system EIIA component: FBA2_00950; mannose PTS system EIIAB component: FBA2_02480; mannose PTS system EIIC component: FBA2_02485; mannose PTS system EIID component: FBA2_02490.
* D-Fructose <=> D-Fructose 1-phosphate. Protein N(pi)-phospho-L-histidine + D-Fructose <=> Protein histidine + D-Fructose 1-phosphate (R03232, EC 2.7.1.202). Catalysed by fructose PTS system EIIA component: FBA2_03195; fructose PTS system EIIBC or EIIC component: FBA2_03200, FBA2_04400.
* alpha-D-Glucose <=> beta-D-Glucose (R01602, EC 5.1.3.3). Catalysed by aldose 1-epimerase: FBA2_03965.
* beta-D-Glucose <=> beta-D-Glucose 6-phosphate. ATP + beta-D-Glucose <=> ADP + beta-D-Glucose 6-phosphate (R01600, EC 2.7.1.2). Catalysed by glucokinase: FBA2_06730.
* alpha-D-Glucose <=> Dextrin. Dextrin + H2O <=> D-Glucose + Dextrin (R01791, EC 3.2.1.10). Catalysed by oligo-1,6-glucosidase: FBA2_01140.

This pathway is Metabolic pathways - Latilactobacillus curvatus.
KEGG pathway lcv01100
